iMS837_modified (MSBIDynamics/SE7942_beta_hydroxyaspartate_GEM): Alanine and Aspartate Metabolism
Organism: Synechococcus elongatus PCC 7942 = FACHB-805
4 reactions and 7 genes.
The model file names no subsystems; reactions are grouped by the subsystem or pathway that their identifiers have in BiGG, VMH, KEGG or MetaCyc, so a group may be only a fragment of its pathway.

1. Alanine racemase, EC 5.1.1.1
   L-Alanine ⇌ D-Alanine  (cytosol)
   Genes: Synpcc7942_2201

2. Aspartate transaminase, EC 2.6.1.1
   2-Oxoglutarate + L-Aspartate ⇌ L-Glutamate + Oxaloacetate  (cytosol)
   Genes: Synpcc7942_2545

3. L-asparaginase, EC 3.5.1.1, 3.5.1.38, 3.5.5.4
   L-Asparagine + H2O → L-Aspartate + ammonium ion  (cytosol)
   Genes: Synpcc7942_0166

4. Asparagine synthase (glutamine-hydrolysing), EC 6.3.5.4
   L-Aspartate + ATP + L-Glutamine + H2O → AMP + L-Asparagine + L-Glutamate + H+ + Diphosphate  (cytosol)
   Genes: Synpcc7942_0118 and Synpcc7942_2117 and Synpcc7942_2322 and Synpcc7942_1313